One subsystem of AGORA2 Lactobacillus iners AB 1, a genome-scale metabolic model of Lactobacillus iners AB 1, version 2.01: 4 reactions and 4 genes.
Reactions are grouped by the subsystem they have in other AGORA2 strains.

reaction | equation | compartment | EC | gene rule | PMID
Retinol Dehydrogenase (All-Trans) | Nicotinamide adenine dinucleotide + All-trans-Retinol <-> proton + Nicotinamide adenine dinucleotide - reduced + All-trans-Retinal | cytoplasm | 1.1.1.1, 1.1.1.105 | LINAB1_RS0106300 | -
Retinol Isomerase (11-Cis) | All-trans-Retinol <-> 11-cis-retinol | cytoplasm | 5.2.1.7 | tpiA | -
Long-Chain-Alcohol O-Fatty-Acyltransferase | Palmitoyl-CoA (n-C16:0CoA) + 11-cis-retinol <-> 11-Cis-Retinyl-Palmitate + Coenzyme A | cytoplasm | 2.3.1.75, 2.3.1.76, 2.3.1.135 | WP_006729018.1 or LINAB1_RS0106240 | -
Acyl-CoA:retinol O-acyltransferase | Acyl coenzyme A + All-trans-Retinol <-> Retinyl Ester + Coenzyme A + proton | cytoplasm | - | WP_006729018.1 or LINAB1_RS0106240 | -

Subsystem: Vitamin A metabolism